Carbon fixation pathways in prokaryotes - Campylobacter jejuni subsp. jejuni 35925B2
KEGG pathway cjq00720
Organism: Campylobacter jejuni subsp. jejuni 35925B2 (Prokaryotes > Bacteria > Campylobacterota > Campylobacter)
Derived from the reference map by orthology, which does not show that the pathway is active here.
Class: Metabolism > Energy metabolism

Carbon fixation is an important pathway for autotrophs living in various environments. Plants and cyanobacteria fix CO2 as organic compounds using solar energy mainly by the reductive pentose phosphate cycle (also called Calvin cycle, Calvin-Benson cycle, or Calvin-Benson-Bassham cycle). There are, at least, five additional carbon fixation pathways known to exist in autotrophic bacteria and archaea, which differ in reducing compounds, energy source, and oxygen sensitivity of enzymes. (i) The reductive citric acid cycle (Arnon-Buchanan cycle) is found in microaerophiles and anaerobes, such as green sulfur bacteria. In one complete turn of this cycle, four molecules of CO2 are fixed by the enzymes that are sensitive to oxygen, resulting in the production of one molecule of oxaloacetate, which is itself an intermediate of the cycle. (ii) The reductive acetyl-CoA pathway (Wood-Ljungdahl pathway) is found in strictly anaerobic bacteria and archaea (Proteobacteria, Planctomycetes, Spirochaetes, and Euryarchaeota), some of which are methane-forming. A bifunctional enzyme, carbon monoxide dehydrogenase/acetyl-CoA synthase, catalyzes the reactions from CO2 to CO and from CO2 to a methyl group, and then to generate acetyl-CoA. (iii) The 3-hydroxypropionate bicycle is found in some green non-sulphur bacteria of the family Chloroflexaceae. In one complete turn of this bicycle, three molecules of bicarbonate are converted into one molecule of pyruvate. In addition, this bicycle provides the secondary benefit of useful intermediates for biosynthesis: acetyl-CoA, glyoxylate, and succinyl-CoA. (iv) The hydroxypropionate-hydroxybutyrate cycle is found in aerobic Crenarchaeota, Acidianus, Metallosphaera, and Sulfolobales. Some of the intermediates and the carboxylation reactions are the same as in the 3-hydroxypropionate bicycle. One complete turn of this cycle generates two molecules of acetyl-CoA, one of which is reutilized in the the cycle and the other is removed for cell material biosynthesis. (v) The dicarboxylate-hydroxybutyrate cycle was named after its intermediates: succinate (a kind of dicarboxylate) and hydroxybutyrate. This cycle has been found only in Ignicoccus hospitals, a strictly anaerobic hyperthermophilic archaea. Recent genome study suggests that this cycle may exist in Desulfurococcales (to which Ignicoccus belongs) and Thermoproteales (a taxon close to the origin of archaea). The first half of the cycle, from acetyl-CoA to succinate-CoA, corresponds to the reductive citric acid cycle and the latter half of the cycle, from succinate-CoA to two molecules of acetyl-CoA, corresponds to the hydroxypropionate-hydroxybutyrate cycle.

Phosphate acetyltransferase-acetate kinase pathway, acetyl-CoA => acetate (module M00579, complete in this genome):
(1) Acetyl-CoA <=> Acetyl phosphate. Acetyl-CoA + Orthophosphate <=> CoA + Acetyl phosphate (R00230, EC 2.3.1.8). Catalysed by phosphate acetyltransferase: pta (UC78_0664).
(2) Acetyl phosphate <=> Acetate. ATP + Acetate <=> ADP + Acetyl phosphate (R00315, EC 2.7.2.1). Catalysed by acetate kinase: ackA (UC78_0665).

Reductive citrate cycle (Arnon-Buchanan cycle) (module M00173, partly present):
(1) Acetyl-CoA => Pyruvate. 2 Reduced ferredoxin + Acetyl-CoA + CO2 + 2 H+ <=> 2 Oxidized ferredoxin + Pyruvate + CoA (R01196, EC 1.2.7.1, 1.2.7.11). Catalysed by 2-oxoglutarate/2-oxoacid ferredoxin oxidoreductase subunit alpha: korA (UC78_0520); 2-oxoglutarate/2-oxoacid ferredoxin oxidoreductase subunit beta: korB (UC78_0521); pyruvate-ferredoxin/flavodoxin oxidoreductase: nifJ (UC78_1408). Alternatively: Pyruvate + CoA + Oxidized flavodoxin <=> Acetyl-CoA + CO2 + Reduced flavodoxin (R10866, EC 1.2.8.1). Catalysed by pyruvate-ferredoxin/flavodoxin oxidoreductase: nifJ.
(2) Pyruvate => Phosphoenolpyruvate. Reaction R00199 or R00206. No gene is listed for this step.
(3) Phosphoenolpyruvate => Oxaloacetate. Reaction R00345. No gene is listed for this step.
* Alternative to steps 2-3: Pyruvate => Oxaloacetate. ATP + Pyruvate + HCO3- <=> ADP + Orthophosphate + Oxaloacetate (R00344, EC 6.4.1.1). Catalysed by pyruvate carboxylase subunit A: cfiB (UC78_0994); pyruvate carboxylase subunit B: cfiA (UC78_0887).
(4) Oxaloacetate => (S)-Malate. (S)-Malate + NAD+ <=> Oxaloacetate + NADH + H+ (R00342, EC 1.1.1.37). Catalysed by malate dehydrogenase: mdh (UC78_0516).
(5) (S)-Malate <=> Fumarate. (S)-Malate <=> Fumarate + H2O (R01082, EC 4.2.1.2). Catalysed by fumarate hydratase, class II: fumC (UC78_1312).
(6) Fumarate <=> Succinate. Quinone + Succinate <=> Hydroquinone + Fumarate (R02164, EC 1.3.5.1). Catalysed by succinate dehydrogenase flavoprotein subunit: frdA_1 (UC78_0395); succinate dehydrogenase iron-sulfur subunit: frdB_2 (UC78_0422); succinate dehydrogenase cytochrome b subunit: UC78_0423; succinate dehydrogenase iron-sulfur subunit: frdB_1 (UC78_0396); succinate dehydrogenase subunit C: frdC (UC78_0394).
(7) Succinate => Succinyl-CoA. ATP + Succinate + CoA <=> ADP + Orthophosphate + Succinyl-CoA (R00405, EC 6.2.1.5). Catalysed by succinyl-CoA synthetase alpha subunit: sucD (UC78_0518); succinyl-CoA synthetase beta subunit: sucC (UC78_0517).
(8) Succinyl-CoA => 2-Oxoglutarate. 2 Reduced ferredoxin + Succinyl-CoA + CO2 + 2 H+ <=> 2 Oxidized ferredoxin + 2-Oxoglutarate + CoA (R01197, EC 1.2.7.11, 1.2.7.3). Catalysed by 2-oxoglutarate/2-oxoacid ferredoxin oxidoreductase subunit alpha: korA; 2-oxoglutarate/2-oxoacid ferredoxin oxidoreductase subunit beta: korB; 2-oxoglutarate ferredoxin oxidoreductase subunit delta: UC78_0519; 2-oxoglutarate ferredoxin oxidoreductase subunit gamma: UC78_0522.
(9) 2-Oxoglutarate => Isocitrate. Isocitrate + NADP+ <=> 2-Oxoglutarate + CO2 + NADPH + H+ (R00267, EC 1.1.1.42). Catalysed by isocitrate dehydrogenase: icd2 (UC78_0515).
(10) Isocitrate => cis-Aconitate. Isocitrate <=> cis-Aconitate + H2O (R01900, EC 4.2.1.3). Catalysed by aconitate hydratase 2 / 2-methylisocitrate dehydratase: acnB (UC78_0796).
(11) cis-Aconitate => Citrate. Citrate <=> cis-Aconitate + H2O (R01325, EC 4.2.1.3). Catalysed by aconitate hydratase 2 / 2-methylisocitrate dehydratase: acnB.
(12) Citrate => (3S)-Citryl-CoA. Reaction R01322. No gene is listed for this step.
(13) (3S)-Citryl-CoA => Oxaloacetate + Acetyl-CoA. Reaction R00354. No gene is listed for this step.

Further reactions:
* Acetyl-CoA => Malonyl-CoA. ATP + Acetyl-CoA + HCO3- <=> ADP + Orthophosphate + Malonyl-CoA (R00742, EC 6.4.1.2). Catalysed by acetyl-CoA carboxylase, biotin carboxylase subunit: accC (UC78_1242); acetyl-CoA carboxylase carboxyl transferase subunit alpha: accA (UC78_0427); acetyl-CoA carboxylase carboxyl transferase subunit beta: accD (UC78_0129); acetyl-CoA carboxylase biotin carboxyl carrier protein: accB (UC78_1243).
* 10-Formyltetrahydrofolate => 5,10-Methenyltetrahydrofolate. 5,10-Methenyltetrahydrofolate + H2O <=> 10-Formyltetrahydrofolate + H+ (R01655, EC 3.5.4.9). Catalysed by methylenetetrahydrofolate dehydrogenase (NADP+) / methenyltetrahydrofolate cyclohydrolase: folD (UC78_0816).
* 5,10-Methenyltetrahydrofolate => 5,10-Methylenetetrahydrofolate. 5,10-Methylenetetrahydrofolate + NADP+ <=> 5,10-Methenyltetrahydrofolate + NADPH (R01220, EC 1.5.1.5). Catalysed by methylenetetrahydrofolate dehydrogenase (NADP+) / methenyltetrahydrofolate cyclohydrolase: folD.
* 5,10-Methylenetetrahydrofolate => 5-Methyltetrahydrofolate. 5-Methyltetrahydrofolate + NAD+ <=> 5,10-Methylenetetrahydrofolate + NADH + H+ (R07168, EC 1.5.1.54). Catalysed by methylenetetrahydrofolate reductase (NADH): metF (UC78_1153).
* Acetate => Acetyl-CoA. ATP + Acetate + CoA <=> AMP + Diphosphate + Acetyl-CoA (R00235, EC 6.2.1.1). Catalysed by acetyl-CoA synthetase: acsA (UC78_1464).

Modules complete in this genome:
* Phosphate acetyltransferase-acetate kinase pathway, acetyl-CoA => acetate (M00579)
